# De Novo Triacylglycerol Biosynthesis TG(i-20:0/16:0/i-21:0) (SMP0040008, PW040912)

Organism: Homo sapiens
Category: Metabolic

## Description
A triglyceride (TG, triacylglycerol, TAG, or triacylglyceride) is an ester derived from glycerol and three fatty acids. Triglycerides are the main constituents of body fat in humans and other animals, as well as vegetable fat. They are also present in the blood to enable the bidirectional transference of adipose fat and blood glucose from the liver, and are a major component of human skin oils. (Wikipedia) De novo biosynthesis of triglycerides is also known as the phosphatidic acid pathway, and it is mainly associated with the liver and adipose tissue. All membrane-localized enzymes are coloured dark green in the image. First, dihydroxyacetone phosphate (or glycerone phosphate) from glycolysis is used by the cytosolic enzyme glycerol-3-phosphate dehydrogenase [NAD(+)] to synthesize sn-glycerol 3-phosphate. Second, the mitochondrial outer membrane enzyme glycerol-3-phosphate acyltransferase esterifies an acyl-group to the sn-1 position of sn-glycerol 3-phosphate to form 1-acyl-sn-glycerol 3-phosphate (lysophosphatidic acid or LPA). The next three steps are localized to the endoplasmic reticulum membrane. The enzyme 1-acyl-sn-glycerol-3-phosphate acyltransferase converts LPA into phosphatidic acid (1,2-diacyl-sn-glycerol 3-phosphate) by esterifying an acyl-group to the sn-2 position of the glycerol backbone. Next, magnesium-dependent phosphatidate phosphatase catalyzes the conversion of phosphatidic acid into diacylglycerol. Last, the enzyme diacylglycerol O-acyltransferase synthesizes triacylglycerol from diacylglycerol and a fatty acyl-CoA.

## Proteins
Glycerol-3-phosphate acyltransferase 1, mitochondrial (GPAM, Q9HCL2); Glycerol-3-phosphate dehydrogenase [NAD(+)], cytoplasmic (GPD1, P21695); 1-acyl-sn-glycerol-3-phosphate acyltransferase alpha (AGPAT1, Q99943); Diacylglycerol O-acyltransferase 1 (DGAT1, O75907); Phosphatidate phosphatase LPIN1 (LPIN1, Q14693)

## Metabolites
Coenzyme A; DG(i-20:0/16:0/0:0); Dihydroxyacetone phosphate; Glycerol 3-phosphate; Hydrogen Ion; Isoeicosanoyl-CoA; Isoheneicosanoyl-CoA; LPA(i-20:0/0:0); NAD; NADH; PA(i-20:0/16:0); Palmityl-CoA; Phosphate; TG(i-20:0/16:0/i-21:0); Water

## Reactions
1. NADH + Dihydroxyacetone phosphate + Hydrogen Ion => NAD + Glycerol 3-phosphate; catalysed by Glycerol-3-phosphate dehydrogenase [NAD(+)], cytoplasmic (GPD1)
2. Isoeicosanoyl-CoA + Glycerol 3-phosphate => Coenzyme A + LPA(i-20:0/0:0); catalysed by Glycerol-3-phosphate acyltransferase 1, mitochondrial (GPAM)
3. LPA(i-20:0/0:0) + Palmityl-CoA => Coenzyme A + PA(i-20:0/16:0); catalysed by 1-acyl-sn-glycerol-3-phosphate acyltransferase alpha (AGPAT1)
4. PA(i-20:0/16:0) + Water => DG(i-20:0/16:0/0:0) + Phosphate; catalysed by Phosphatidate phosphatase LPIN1 (LPIN1)
5. Isoheneicosanoyl-CoA + DG(i-20:0/16:0/0:0) => Coenzyme A + TG(i-20:0/16:0/i-21:0); catalysed by Diacylglycerol O-acyltransferase 1 (DGAT1)

## Linked pathways
Glycolysis via Dihydroxyacetone phosphate

## References
PMID 18238778, PMID 21873652, PMID 16214399, PMID 8944226, PMID 24549054, PMID 7772607, PMID 14702039, PMID 17974005